A KEGG organism pathway
Organism: Methanosarcina sp. MTP4 (Prokaryotes > Archaea > Methanobacteriota > Methanosarcina)
The steps and any description are KEGG's general ones. This genome's genes are matched to them by orthology.

Genes:
MSMTP_3133: Protein-export membrane protein SecD [K03072]
MSMTP_3134: Protein-export membrane protein SecF [K03074]
MSMTP_2458: Preprotein translocase secY subunit [K03076]
MSMTP_0540: Signal recognition particle 54 kDa protein [K03110]
MSMTP_0062: Signal recognition particle, subunit Ffh SRP54 [K03106; EC 3.6.5.4]
MSMTP_1997: Twin-arginine translocation protein TatA [K03116]
MSMTP_1998: Twin-arginine translocation protein TatA [K03116]
MSMTP_1994: Twin-arginine translocation protein TatC [K03118]
MSMTP_1996: Twin-arginine translocation protein TatC [K03118]

Name of this pathway: Bacterial secretion system - Methanosarcina sp. MTP4
KEGG pathway metm03070
Class: Environmental Information Processing > Membrane transport
